Lreu_LR13 (Lactobacillus_reuteri_MM41A_GEM): Sterol Biosynthesis
Organism: Limosilactobacillus reuteri
7 reactions and 5 genes.
The model file names no subsystems; reactions are grouped by the subsystem or pathway that their identifiers have in BiGG, VMH, KEGG or MetaCyc, so a group may be only a fragment of its pathway.

reaction | equation | compartment | EC | gene rule | PMID
Hydroxymethylglutaryl CoA reductase | CoA + R Mevalonate + 2 NADP+ <=> 2 H+ + Hydroxymethylglutaryl CoA + 2 NADPH | cytosol | 1.1.1.34 | DKZ24_06755 or DKZ24_10910 | -
Mevalonate kinase  atp | ATP + R Mevalonate => R 5 Phosphomevalonate + ADP + H+ | cytosol | 2.7.1.36 | DKZ24_00940 | -
phosphomevalonate kinase | R 5 Phosphomevalonate + ATP => R 5 Diphosphomevalonate + ADP | cytosol | 2.7.4.2 | DKZ24_00930 | -
Diphosphomevalonate decarboxylase | R 5 Diphosphomevalonate + ATP => ADP + CO2 + Isopentenyl diphosphate + Phosphate | cytosol | 4.1.1.33 | DKZ24_00935 | -
mevalonate kinase (ctp) | CTP + R Mevalonate => R 5 Phosphomevalonate + CDP + H+ | cytosol | 2.7.1.36 | DKZ24_00940 | -
mevalonate kinase (gtp) | GTP + R Mevalonate => R 5 Phosphomevalonate + GDP + H+ | cytosol | 2.7.1.36 | DKZ24_00940 | -
mevalonate kinase (utp) | R Mevalonate + UTP => R 5 Phosphomevalonate + H+ + UDP | cytosol | 2.7.1.36 | DKZ24_00940 | -